Fatty acid metabolism - Cyanistes caeruleus (blue tit) (part 1 of 2)
KEGG pathway ccae01212
Organism: Cyanistes caeruleus (blue tit) (Eukaryotes > Animals > Birds > Passeriformes)
Derived from the reference map by orthology, which does not show that the pathway is active here.
Class: Pathway map

Fatty acid biosynthesis, elongation (module M00083, complete in this genome):
1. Acetyl-[acyl-carrier protein] + Malonyl-[acyl-carrier protein] => Acetoacetyl-[acp]. Acetyl-[acyl-carrier protein] + Malonyl-[acyl-carrier protein] <=> Acetoacetyl-[acp] + CO2 + Acyl-carrier protein (R04355, EC 2.3.1.179, 2.3.1.85). Catalysed by fatty acid synthase, animal type: FASN (111937506); 3-oxoacyl-[acyl-carrier-protein] synthase II: OXSM (111923488).
2. Acetoacetyl-[acp] => (3R)-3-Hydroxybutanoyl-[acyl-carrier protein]. (3R)-3-Hydroxybutanoyl-[acyl-carrier protein] + NADP+ <=> Acetoacetyl-[acp] + NADPH + H+ (R04533, EC 2.3.1.85, 1.1.1.-). Catalysed by fatty acid synthase, animal type: FASN; carbonyl reductase 4 / 3-oxoacyl-[acyl-carrier protein] reductase beta subunit: CBR4 (111927895).
3. (3R)-3-Hydroxybutanoyl-[acyl-carrier protein] => But-2-enoyl-[acyl-carrier protein]. (3R)-3-Hydroxybutanoyl-[acyl-carrier protein] <=> But-2-enoyl-[acyl-carrier protein] + H2O (R04428, EC 2.3.1.85, 4.2.1.-). Catalysed by fatty acid synthase, animal type: FASN; 3-hydroxyacyl-thioester dehydratase, animal type: HTD2 (111935019).
4. But-2-enoyl-[acyl-carrier protein] => Butyryl-[acp]. Butyryl-[acp] + NADP+ <=> But-2-enoyl-[acyl-carrier protein] + NADPH + H+ (R04430, EC 2.3.1.85, 1.3.1.-). Catalysed by fatty acid synthase, animal type: FASN; mitochondrial enoyl-[acyl-carrier protein] reductase / trans-2-enoyl-CoA reductase: MECR (111939046).
5. Butyryl-[acp] + Malonyl-[acyl-carrier protein] => 3-Oxohexanoyl-[acp]. Butyryl-[acp] + Malonyl-[acyl-carrier protein] <=> 3-Oxohexanoyl-[acp] + CO2 + Acyl-carrier protein (R04952, EC 2.3.1.179, 2.3.1.85). Catalysed by fatty acid synthase, animal type: FASN; 3-oxoacyl-[acyl-carrier-protein] synthase II: OXSM.
6. 3-Oxohexanoyl-[acp] => (3R)-3-Hydroxyhexanoyl-[acyl-carrier protein]. (3R)-3-Hydroxyhexanoyl-[acyl-carrier protein] + NADP+ <=> 3-Oxohexanoyl-[acp] + NADPH + H+ (R04953, EC 2.3.1.85, 1.1.1.-). Catalysed by fatty acid synthase, animal type: FASN; carbonyl reductase 4 / 3-oxoacyl-[acyl-carrier protein] reductase beta subunit: CBR4.
7. (3R)-3-Hydroxyhexanoyl-[acyl-carrier protein] => trans-Hex-2-enoyl-[acp]. (3R)-3-Hydroxyhexanoyl-[acyl-carrier protein] <=> trans-Hex-2-enoyl-[acp] + H2O (R04954, EC 2.3.1.85, 4.2.1.-). Catalysed by fatty acid synthase, animal type: FASN; 3-hydroxyacyl-thioester dehydratase, animal type: HTD2.
8. trans-Hex-2-enoyl-[acp] => Hexanoyl-[acp]. Hexanoyl-[acp] + NADP+ <=> trans-Hex-2-enoyl-[acp] + NADPH + H+ (R04956, EC 2.3.1.85, 1.3.1.-). Catalysed by fatty acid synthase, animal type: FASN; mitochondrial enoyl-[acyl-carrier protein] reductase / trans-2-enoyl-CoA reductase: MECR.
9. Hexanoyl-[acp] + Malonyl-[acyl-carrier protein] => 3-Oxooctanoyl-[acp]. Hexanoyl-[acp] + Malonyl-[acyl-carrier protein] <=> 3-Oxooctanoyl-[acp] + CO2 + Acyl-carrier protein (R04957, EC 2.3.1.179, 2.3.1.85). Catalysed by fatty acid synthase, animal type: FASN; 3-oxoacyl-[acyl-carrier-protein] synthase II: OXSM.
10. 3-Oxooctanoyl-[acp] => (3R)-3-Hydroxyoctanoyl-[acyl-carrier protein]. (3R)-3-Hydroxyoctanoyl-[acyl-carrier protein] + NADP+ <=> 3-Oxooctanoyl-[acp] + NADPH + H+ (R04536, EC 2.3.1.85, 1.1.1.-). Catalysed by fatty acid synthase, animal type: FASN; carbonyl reductase 4 / 3-oxoacyl-[acyl-carrier protein] reductase beta subunit: CBR4.
11. (3R)-3-Hydroxyoctanoyl-[acyl-carrier protein] => trans-Oct-2-enoyl-[acp]. (3R)-3-Hydroxyoctanoyl-[acyl-carrier protein] <=> trans-Oct-2-enoyl-[acp] + H2O (R04537, EC 2.3.1.85, 4.2.1.-). Catalysed by fatty acid synthase, animal type: FASN; 3-hydroxyacyl-thioester dehydratase, animal type: HTD2.
12. trans-Oct-2-enoyl-[acp] => Octanoyl-[acp]. Octanoyl-[acp] + NADP+ <=> trans-Oct-2-enoyl-[acp] + NADPH + H+ (R04959, EC 2.3.1.85, 1.3.1.-). Catalysed by fatty acid synthase, animal type: FASN; mitochondrial enoyl-[acyl-carrier protein] reductase / trans-2-enoyl-CoA reductase: MECR.
13. Octanoyl-[acp] + Malonyl-[acyl-carrier protein] => 3-Oxodecanoyl-[acp]. Octanoyl-[acp] + Malonyl-[acyl-carrier protein] <=> 3-Oxodecanoyl-[acp] + CO2 + Acyl-carrier protein (R04960, EC 2.3.1.179, 2.3.1.85). Catalysed by fatty acid synthase, animal type: FASN; 3-oxoacyl-[acyl-carrier-protein] synthase II: OXSM.
14. 3-Oxodecanoyl-[acp] => (3R)-3-Hydroxydecanoyl-[acyl-carrier protein]. (3R)-3-Hydroxydecanoyl-[acyl-carrier protein] + NADP+ <=> 3-Oxodecanoyl-[acp] + NADPH (R04534, EC 2.3.1.85, 1.1.1.-). Catalysed by fatty acid synthase, animal type: FASN; carbonyl reductase 4 / 3-oxoacyl-[acyl-carrier protein] reductase beta subunit: CBR4.
15. (3R)-3-Hydroxydecanoyl-[acyl-carrier protein] => trans-Dec-2-enoyl-[acp]. (3R)-3-Hydroxydecanoyl-[acyl-carrier protein] <=> trans-Dec-2-enoyl-[acp] + H2O (R04535, EC 2.3.1.85, 4.2.1.-). Catalysed by fatty acid synthase, animal type: FASN; 3-hydroxyacyl-thioester dehydratase, animal type: HTD2.
16. trans-Dec-2-enoyl-[acp] => Decanoyl-[acp]. Decanoyl-[acp] + NADP+ <=> trans-Dec-2-enoyl-[acp] + NADPH + H+ (R04962, EC 2.3.1.85, 1.3.1.-). Catalysed by fatty acid synthase, animal type: FASN; mitochondrial enoyl-[acyl-carrier protein] reductase / trans-2-enoyl-CoA reductase: MECR.
17. Decanoyl-[acp] + Malonyl-[acyl-carrier protein] => 3-Oxododecanoyl-[acp]. Decanoyl-[acp] + Malonyl-[acyl-carrier protein] <=> 3-Oxododecanoyl-[acp] + CO2 + Acyl-carrier protein (R04963, EC 2.3.1.179, 2.3.1.85). Catalysed by fatty acid synthase, animal type: FASN; 3-oxoacyl-[acyl-carrier-protein] synthase II: OXSM.
18. 3-Oxododecanoyl-[acp] => (3R)-3-Hydroxydodecanoyl-[acyl-carrier protein]. (3R)-3-Hydroxydodecanoyl-[acyl-carrier protein] + NADP+ <=> 3-Oxododecanoyl-[acp] + NADPH + H+ (R04964, EC 2.3.1.85, 1.1.1.-). Catalysed by fatty acid synthase, animal type: FASN; carbonyl reductase 4 / 3-oxoacyl-[acyl-carrier protein] reductase beta subunit: CBR4.
19. (3R)-3-Hydroxydodecanoyl-[acyl-carrier protein] => trans-Dodec-2-enoyl-[acp]. (3R)-3-Hydroxydodecanoyl-[acyl-carrier protein] <=> trans-Dodec-2-enoyl-[acp] + H2O (R04965, EC 2.3.1.85, 4.2.1.-). Catalysed by fatty acid synthase, animal type: FASN; 3-hydroxyacyl-thioester dehydratase, animal type: HTD2.
20. trans-Dodec-2-enoyl-[acp] => Dodecanoyl-[acyl-carrier protein]. Dodecanoyl-[acyl-carrier protein] + NADP+ <=> trans-Dodec-2-enoyl-[acp] + NADPH + H+ (R04725, EC 2.3.1.85, 1.3.1.-). Catalysed by fatty acid synthase, animal type: FASN; mitochondrial enoyl-[acyl-carrier protein] reductase / trans-2-enoyl-CoA reductase: MECR.
21. Dodecanoyl-[acyl-carrier protein] + Malonyl-[acyl-carrier protein] => 3-Oxotetradecanoyl-[acp]. Dodecanoyl-[acyl-carrier protein] + Malonyl-[acyl-carrier protein] <=> 3-Oxotetradecanoyl-[acp] + CO2 + Acyl-carrier protein (R04726, EC 2.3.1.179, 2.3.1.85). Catalysed by fatty acid synthase, animal type: FASN; 3-oxoacyl-[acyl-carrier-protein] synthase II: OXSM.
22. 3-Oxotetradecanoyl-[acp] => (3R)-3-Hydroxytetradecanoyl-[acyl-carrier protein]. (3R)-3-Hydroxytetradecanoyl-[acyl-carrier protein] + NADP+ <=> 3-Oxotetradecanoyl-[acp] + NADPH + H+ (R04566, EC 2.3.1.85, 1.1.1.-). Catalysed by fatty acid synthase, animal type: FASN; carbonyl reductase 4 / 3-oxoacyl-[acyl-carrier protein] reductase beta subunit: CBR4.
23. (3R)-3-Hydroxytetradecanoyl-[acyl-carrier protein] => trans-Tetradec-2-enoyl-[acp]. (3R)-3-Hydroxytetradecanoyl-[acyl-carrier protein] <=> trans-Tetradec-2-enoyl-[acp] + H2O (R04568, EC 2.3.1.85, 4.2.1.-). Catalysed by fatty acid synthase, animal type: FASN; 3-hydroxyacyl-thioester dehydratase, animal type: HTD2.
24. trans-Tetradec-2-enoyl-[acp] => Tetradecanoyl-[acp]. Tetradecanoyl-[acp] + NADP+ <=> trans-Tetradec-2-enoyl-[acp] + NADPH + H+ (R04967, EC 2.3.1.85, 1.3.1.-). Catalysed by fatty acid synthase, animal type: FASN; mitochondrial enoyl-[acyl-carrier protein] reductase / trans-2-enoyl-CoA reductase: MECR.
25. Tetradecanoyl-[acp] + Malonyl-[acyl-carrier protein] => 3-Oxohexadecanoyl-[acp]. Tetradecanoyl-[acp] + Malonyl-[acyl-carrier protein] <=> 3-Oxohexadecanoyl-[acp] + CO2 + Acyl-carrier protein (R04968, EC 2.3.1.179, 2.3.1.85). Catalysed by fatty acid synthase, animal type: FASN; 3-oxoacyl-[acyl-carrier-protein] synthase II: OXSM.
26. 3-Oxohexadecanoyl-[acp] => (3R)-3-Hydroxypalmitoyl-[acyl-carrier protein]. (3R)-3-Hydroxypalmitoyl-[acyl-carrier protein] + NADP+ <=> 3-Oxohexadecanoyl-[acp] + NADPH + H+ (R04543, EC 2.3.1.85, 1.1.1.-). Catalysed by fatty acid synthase, animal type: FASN; carbonyl reductase 4 / 3-oxoacyl-[acyl-carrier protein] reductase beta subunit: CBR4.
27. (3R)-3-Hydroxypalmitoyl-[acyl-carrier protein] => trans-Hexadec-2-enoyl-[acp]. (3R)-3-Hydroxypalmitoyl-[acyl-carrier protein] <=> trans-Hexadec-2-enoyl-[acp] + H2O (R04544, EC 2.3.1.85, 4.2.1.-). Catalysed by fatty acid synthase, animal type: FASN; 3-hydroxyacyl-thioester dehydratase, animal type: HTD2.
28. trans-Hexadec-2-enoyl-[acp] => Hexadecanoyl-[acp]. Hexadecanoyl-[acp] + NADP+ <=> trans-Hexadec-2-enoyl-[acp] + NADPH + H+ (R04970, EC 2.3.1.85, 1.3.1.-). Catalysed by fatty acid synthase, animal type: FASN; mitochondrial enoyl-[acyl-carrier protein] reductase / trans-2-enoyl-CoA reductase: MECR.

beta-Oxidation (module M00087, complete in this genome):
1. Palmitoyl-CoA => trans-Hexadec-2-enoyl-CoA. Palmitoyl-CoA + FAD <=> trans-Hexadec-2-enoyl-CoA + FADH2 (R01279, EC 1.3.3.6, 1.3.8.7, 1.3.8.8, 1.3.8.9). Catalysed by acyl-CoA oxidase: ACOX3 (111928222), ACOX1 (111937542); acyl-CoA dehydrogenase: ACADM (111932928), 111936802; long-chain-acyl-CoA dehydrogenase: ACADL (111922608); very long chain acyl-CoA dehydrogenase: ACADVL (111922435).
2. trans-Hexadec-2-enoyl-CoA <=> (S)-3-Hydroxyhexadecanoyl-CoA. (S)-3-Hydroxyhexadecanoyl-CoA <=> trans-Hexadec-2-enoyl-CoA + H2O (R04738, EC 4.2.1.17). Catalysed by enoyl-CoA hydratase: ECHS1 (111942727); enoyl-CoA hydratase / 3-hydroxyacyl-CoA dehydrogenase / 3,2-trans-enoyl-CoA isomerase: EHHADH (111945334); enoyl-CoA hydratase / long-chain 3-hydroxyacyl-CoA dehydrogenase: HADHA (111927468).
3. (S)-3-Hydroxyhexadecanoyl-CoA <=> 3-Oxopalmitoyl-CoA. (S)-3-Hydroxyhexadecanoyl-CoA + NAD+ <=> 3-Oxopalmitoyl-CoA + NADH + H+ (R04737, EC 1.1.1.211, 1.1.1.35). Catalysed by 3-hydroxyacyl-CoA dehydrogenase: HADH (111928333); enoyl-CoA hydratase / 3-hydroxyacyl-CoA dehydrogenase / 3,2-trans-enoyl-CoA isomerase: EHHADH; enoyl-CoA hydratase / long-chain 3-hydroxyacyl-CoA dehydrogenase: HADHA.
4. 3-Oxopalmitoyl-CoA <=> Tetradecanoyl-CoA + Acetyl-CoA. Tetradecanoyl-CoA + Acetyl-CoA <=> CoA + 3-Oxopalmitoyl-CoA (R03991, EC 2.3.1.16). Catalysed by acetyl-CoA acyltransferase 2: ACAA2 (111940954); acetyl-CoA acyltransferase: HADHB (111922398); acetyl-CoA acyltransferase 1: ACAA1 (111925455).
5. Tetradecanoyl-CoA => trans-Tetradec-2-enoyl-CoA. Tetradecanoyl-CoA + FAD <=> trans-Tetradec-2-enoyl-CoA + FADH2 (R03990, EC 1.3.3.6, 1.3.8.7, 1.3.8.8, 1.3.8.9). Catalysed by acyl-CoA oxidase: ACOX3, ACOX1; acyl-CoA dehydrogenase: ACADM, 111936802; long-chain-acyl-CoA dehydrogenase: ACADL; very long chain acyl-CoA dehydrogenase: ACADVL.
6. trans-Tetradec-2-enoyl-CoA <=> (S)-3-Hydroxytetradecanoyl-CoA. (S)-3-Hydroxytetradecanoyl-CoA <=> trans-Tetradec-2-enoyl-CoA + H2O (R04740, EC 4.2.1.17). Catalysed by enoyl-CoA hydratase: ECHS1; enoyl-CoA hydratase / 3-hydroxyacyl-CoA dehydrogenase / 3,2-trans-enoyl-CoA isomerase: EHHADH; enoyl-CoA hydratase / long-chain 3-hydroxyacyl-CoA dehydrogenase: HADHA.
7. (S)-3-Hydroxytetradecanoyl-CoA <=> 3-Oxotetradecanoyl-CoA. (S)-3-Hydroxytetradecanoyl-CoA + NAD+ <=> 3-Oxotetradecanoyl-CoA + NADH (R04739, EC 1.1.1.211, 1.1.1.35). Catalysed by 3-hydroxyacyl-CoA dehydrogenase: HADH; enoyl-CoA hydratase / 3-hydroxyacyl-CoA dehydrogenase / 3,2-trans-enoyl-CoA isomerase: EHHADH; enoyl-CoA hydratase / long-chain 3-hydroxyacyl-CoA dehydrogenase: HADHA.
8. 3-Oxotetradecanoyl-CoA <=> Lauroyl-CoA + Acetyl-CoA. Lauroyl-CoA + Acetyl-CoA <=> CoA + 3-Oxotetradecanoyl-CoA (R03858, EC 2.3.1.16). Catalysed by acetyl-CoA acyltransferase 2: ACAA2; acetyl-CoA acyltransferase: HADHB; acetyl-CoA acyltransferase 1: ACAA1.
9. Lauroyl-CoA => 2-trans-Dodecenoyl-CoA. Lauroyl-CoA + FAD <=> 2-trans-Dodecenoyl-CoA + FADH2 (R03857, EC 1.3.3.6, 1.3.8.7, 1.3.8.8). Catalysed by acyl-CoA oxidase: ACOX3, ACOX1; acyl-CoA dehydrogenase: ACADM, 111936802; long-chain-acyl-CoA dehydrogenase: ACADL.
10. 2-trans-Dodecenoyl-CoA <=> (S)-3-Hydroxydodecanoyl-CoA. (S)-3-Hydroxydodecanoyl-CoA <=> 2-trans-Dodecenoyl-CoA + H2O (R04170, EC 4.2.1.17). Catalysed by enoyl-CoA hydratase: ECHS1; enoyl-CoA hydratase / 3-hydroxyacyl-CoA dehydrogenase / 3,2-trans-enoyl-CoA isomerase: EHHADH; enoyl-CoA hydratase / long-chain 3-hydroxyacyl-CoA dehydrogenase: HADHA.
11. (S)-3-Hydroxydodecanoyl-CoA <=> 3-Oxododecanoyl-CoA. (S)-3-Hydroxydodecanoyl-CoA + NAD+ <=> 3-Oxododecanoyl-CoA + NADH + H+ (R04741, EC 1.1.1.211, 1.1.1.35). Catalysed by 3-hydroxyacyl-CoA dehydrogenase: HADH; enoyl-CoA hydratase / 3-hydroxyacyl-CoA dehydrogenase / 3,2-trans-enoyl-CoA isomerase: EHHADH; enoyl-CoA hydratase / long-chain 3-hydroxyacyl-CoA dehydrogenase: HADHA.
12. 3-Oxododecanoyl-CoA <=> Decanoyl-CoA + Acetyl-CoA. Decanoyl-CoA + Acetyl-CoA <=> CoA + 3-Oxododecanoyl-CoA (R04742, EC 2.3.1.16). Catalysed by acetyl-CoA acyltransferase 2: ACAA2; acetyl-CoA acyltransferase: HADHB; acetyl-CoA acyltransferase 1: ACAA1.
13. Decanoyl-CoA => trans-Dec-2-enoyl-CoA. Decanoyl-CoA + FAD <=> trans-Dec-2-enoyl-CoA + FADH2 (R04754, EC 1.3.3.6, 1.3.8.7, 1.3.8.8). Catalysed by acyl-CoA oxidase: ACOX3, ACOX1; acyl-CoA dehydrogenase: ACADM, 111936802; long-chain-acyl-CoA dehydrogenase: ACADL.
14. trans-Dec-2-enoyl-CoA <=> (S)-Hydroxydecanoyl-CoA. (S)-Hydroxydecanoyl-CoA <=> trans-Dec-2-enoyl-CoA + H2O (R04744, EC 4.2.1.17). Catalysed by enoyl-CoA hydratase: ECHS1; enoyl-CoA hydratase / 3-hydroxyacyl-CoA dehydrogenase / 3,2-trans-enoyl-CoA isomerase: EHHADH; enoyl-CoA hydratase / long-chain 3-hydroxyacyl-CoA dehydrogenase: HADHA.
15. (S)-Hydroxydecanoyl-CoA <=> 3-Oxodecanoyl-CoA. (S)-Hydroxydecanoyl-CoA + NAD+ <=> 3-Oxodecanoyl-CoA + NADH + H+ (R04743, EC 1.1.1.211, 1.1.1.35). Catalysed by 3-hydroxyacyl-CoA dehydrogenase: HADH; enoyl-CoA hydratase / 3-hydroxyacyl-CoA dehydrogenase / 3,2-trans-enoyl-CoA isomerase: EHHADH; enoyl-CoA hydratase / long-chain 3-hydroxyacyl-CoA dehydrogenase: HADHA.
16. 3-Oxodecanoyl-CoA <=> Octanoyl-CoA + Acetyl-CoA. Octanoyl-CoA + Acetyl-CoA <=> CoA + 3-Oxodecanoyl-CoA (R03778, EC 2.3.1.16). Catalysed by acetyl-CoA acyltransferase 2: ACAA2; acetyl-CoA acyltransferase: HADHB; acetyl-CoA acyltransferase 1: ACAA1.
17. Octanoyl-CoA => trans-Oct-2-enoyl-CoA. Octanoyl-CoA + FAD <=> trans-Oct-2-enoyl-CoA + FADH2 (R03777, EC 1.3.3.6, 1.3.8.7, 1.3.8.8). Catalysed by acyl-CoA oxidase: ACOX3, ACOX1; acyl-CoA dehydrogenase: ACADM, 111936802; long-chain-acyl-CoA dehydrogenase: ACADL.
18. trans-Oct-2-enoyl-CoA <=> (S)-3-Hydroxyoctanoyl-CoA. (S)-3-Hydroxyoctanoyl-CoA <=> trans-Oct-2-enoyl-CoA + H2O (R04746, EC 4.2.1.17). Catalysed by enoyl-CoA hydratase: ECHS1; enoyl-CoA hydratase / 3-hydroxyacyl-CoA dehydrogenase / 3,2-trans-enoyl-CoA isomerase: EHHADH; enoyl-CoA hydratase / long-chain 3-hydroxyacyl-CoA dehydrogenase: HADHA.
19. (S)-3-Hydroxyoctanoyl-CoA <=> 3-Oxooctanoyl-CoA. (S)-3-Hydroxyoctanoyl-CoA + NAD+ <=> 3-Oxooctanoyl-CoA + NADH + H+ (R04745, EC 1.1.1.211, 1.1.1.35). Catalysed by 3-hydroxyacyl-CoA dehydrogenase: HADH; enoyl-CoA hydratase / 3-hydroxyacyl-CoA dehydrogenase / 3,2-trans-enoyl-CoA isomerase: EHHADH; enoyl-CoA hydratase / long-chain 3-hydroxyacyl-CoA dehydrogenase: HADHA.
20. 3-Oxooctanoyl-CoA <=> Hexanoyl-CoA + Acetyl-CoA. Hexanoyl-CoA + Acetyl-CoA <=> CoA + 3-Oxooctanoyl-CoA (R04747, EC 2.3.1.16). Catalysed by acetyl-CoA acyltransferase 2: ACAA2; acetyl-CoA acyltransferase: HADHB; acetyl-CoA acyltransferase 1: ACAA1.
21. Hexanoyl-CoA => trans-Hex-2-enoyl-CoA. Hexanoyl-CoA + FAD <=> trans-Hex-2-enoyl-CoA + FADH2 (R04751, EC 1.3.3.6, 1.3.8.1, 1.3.8.5, 1.3.8.7, 1.3.8.8). Catalysed by acyl-CoA oxidase: ACOX3, ACOX1; butyryl-CoA dehydrogenase: ACADS (111936603); acyl-CoA dehydrogenase: ACADM, 111936802; long-chain-acyl-CoA dehydrogenase: ACADL; short-chain 2-methylacyl-CoA dehydrogenase: ACADSB (111931386).
22. trans-Hex-2-enoyl-CoA <=> (S)-Hydroxyhexanoyl-CoA. (S)-Hydroxyhexanoyl-CoA <=> trans-Hex-2-enoyl-CoA + H2O (R04749, EC 4.2.1.17). Catalysed by enoyl-CoA hydratase: ECHS1; enoyl-CoA hydratase / 3-hydroxyacyl-CoA dehydrogenase / 3,2-trans-enoyl-CoA isomerase: EHHADH; enoyl-CoA hydratase / long-chain 3-hydroxyacyl-CoA dehydrogenase: HADHA.
23. (S)-Hydroxyhexanoyl-CoA <=> 3-Oxohexanoyl-CoA. (S)-Hydroxyhexanoyl-CoA + NAD+ <=> 3-Oxohexanoyl-CoA + NADH + H+ (R04748, EC 1.1.1.211, 1.1.1.35). Catalysed by 3-hydroxyacyl-CoA dehydrogenase: HADH; enoyl-CoA hydratase / 3-hydroxyacyl-CoA dehydrogenase / 3,2-trans-enoyl-CoA isomerase: EHHADH; enoyl-CoA hydratase / long-chain 3-hydroxyacyl-CoA dehydrogenase: HADHA.
